One subsystem of SRR22360815_bin.18 (ParkinsonLab/Chicken_microbiome), a genome-scale metabolic model of an organism or community that the file does not name: 3 reactions and 2 genes.
The model file names no subsystems; reactions are grouped by the subsystem or pathway that their identifiers have in BiGG, VMH, KEGG or MetaCyc, so a group may be only a fragment of its pathway.

1. Formate:tetrahydrofolate ligase (ADP-forming), EC 6.3.4.3
   ATP + Formate + Tetrahydrofolate -> Phosphate + ADP + 10-Formyltetrahydrofolate  (cytosol)
   Genes: k141_54323_6285_4663

2. 5,10-Methenyltetrahydrofolate 5-hydrolase(decyclizing), EC 3.5.4.9
   H2O + 5-10-Methenyltetrahydrofolate <-> H+ + 10-Formyltetrahydrofolate  (cytosol)
   Genes: k141_110881_3491_2673

3. 5,10-methylenetetrahydrofolate:NADP+ oxidoreductase, EC 1.5.1.5
   NADP + 5-10-Methylenetetrahydrofolate <-> NADPH + 5-10-Methenyltetrahydrofolate  (cytosol)
   Genes: k141_110881_3491_2673

Subsystem: LWP-GS